# Tryptophan metabolism - Pseudarthrobacter sp. NIBRBAC000502770
KEGG pathway psnb00380
Organism: Pseudarthrobacter sp. NIBRBAC000502770 (Prokaryotes > Bacteria > Actinomycetota > Pseudarthrobacter)
Projected from a reference pathway through KEGG orthologs, so not all of it need apply to this organism.
Only part of this genome's gene assignments is listed here.
Class: Metabolism > Amino acid metabolism

[Reactions]
* L-Tryptophan => L-Formylkynurenine. L-Tryptophan + Oxygen <=> L-Formylkynurenine (R00678, EC 1.13.11.11). Catalysed by tryptophan 2,3-dioxygenase: kynA (NIBR502770_04530).
* 3-Hydroxyanthranilate => Cinnavalininate. 2 3-Hydroxyanthranilate + 4 Oxygen <=> Cinnavalininate + 2 Superoxide + 2 Hydrogen peroxide + 2 H+ (R02670, EC 1.11.1.21). Catalysed by catalase-peroxidase: katG (NIBR502770_15510).
* (Indol-3-yl)acetamide => Indole-3-acetate. (Indol-3-yl)acetamide + H2O <=> Indole-3-acetate + Ammonia (R03096, EC 3.5.1.4). Catalysed by amidase: NIBR502770_18175.
* 2-Oxoadipate => Glutaryl-CoA. 2-Oxoadipate + CoA + NAD+ <=> Glutaryl-CoA + CO2 + NADH + H+ (R01933, EC 1.2.1.-). Catalysed by dihydrolipoyl dehydrogenase: lpdA (NIBR502770_05410).
* Glutaryl-CoA => Crotonoyl-CoA. Glutaryl-CoA + Electron-transferring flavoprotein <=> Crotonoyl-CoA + Reduced electron-transferring flavoprotein + CO2 (R02488, EC 1.3.8.6). Catalysed by glutaryl-CoA dehydrogenase: NIBR502770_12830.
